ecHuman-isozyme (HanhanXioyoge/ECOMAP): Reactions with no subsystem (part 25 of 103)
Organism: Homo sapiens
23914 reactions and 2328 genes.

5796. Metabolism (Formation/Degradation) of PheProArg
   2 H2O + Phenylalanyl-Prolyl-Arginine → arginine + phenylalanine + proline  (cytosol)

5797. Metabolism (Formation/Degradation) of ProArgAsp (reversible)
   arginine + aspartate + proline → 2 H2O + Prolyl-Arginyl-Aspartate  (cytosol)

5798. Metabolism (Formation/Degradation) of ProArgAsp
   2 H2O + Prolyl-Arginyl-Aspartate → arginine + aspartate + proline  (cytosol)

5799. Metabolism (Formation/Degradation) of ProArgCys (reversible)
   arginine + cysteine + proline → 2 H2O + Prolyl-Arginyl-Cysteine  (cytosol)

5800. Metabolism (Formation/Degradation) of ProArgCys
   2 H2O + Prolyl-Arginyl-Cysteine → arginine + cysteine + proline  (cytosol)

5801. Metabolism (Formation/Degradation) of ProLeuArg (reversible)
   arginine + leucine + proline → 2 H2O + Prolyl-Leucyl-Arginine  (cytosol)

5802. Metabolism (Formation/Degradation) of ProLeuArg
   2 H2O + Prolyl-Leucyl-Arginine → arginine + leucine + proline  (cytosol)

5803. Metabolism (Formation/Degradation) of ProProArg (reversible)
   arginine + 2 proline → 2 H2O + Prolyl-Prolyl-Arginine  (cytosol)

5804. Metabolism (Formation/Degradation) of ProProArg
   2 H2O + Prolyl-Prolyl-Arginine → arginine + 2 proline  (cytosol)

5805. Metabolism (Formation/Degradation) of SerArgTrp (reversible)
   arginine + serine + tryptophan → 2 H2O + Seryl-Arginyl-Tryptophan  (cytosol)

5806. Metabolism (Formation/Degradation) of SerArgTrp
   2 H2O + Seryl-Arginyl-Tryptophan → arginine + serine + tryptophan  (cytosol)

5807. Metabolism (Formation/Degradation) of SerCysArg (reversible)
   arginine + cysteine + serine → 2 H2O + Seryl-Cysteinyl-Arginine  (cytosol)

5808. Metabolism (Formation/Degradation) of SerCysArg
   2 H2O + Seryl-Cysteinyl-Arginine → arginine + cysteine + serine  (cytosol)

5809. Metabolism (Formation/Degradation) of ThrArgTyr (reversible)
   arginine + threonine + tyrosine → 2 H2O + Threonyl-Arginyl-Tyrosine  (cytosol)

5810. Metabolism (Formation/Degradation) of ThrArgTyr
   2 H2O + Threonyl-Arginyl-Tyrosine → arginine + threonine + tyrosine  (cytosol)

5811. Metabolism (Formation/Degradation) of ThrIleArg (reversible)
   arginine + isoleucine + threonine → 2 H2O + Threonyl-Isoleucyl-Arginine  (cytosol)

5812. Metabolism (Formation/Degradation) of ThrIleArg
   2 H2O + Threonyl-Isoleucyl-Arginine → arginine + isoleucine + threonine  (cytosol)

5813. Metabolism (Formation/Degradation) of ThrMetArg (reversible)
   arginine + methionine + threonine → 2 H2O + Threonyl-Methionyl-Arginine  (cytosol)

5814. Metabolism (Formation/Degradation) of ThrMetArg
   2 H2O + Threonyl-Methionyl-Arginine → arginine + methionine + threonine  (cytosol)

5815. Metabolism (Formation/Degradation) of ThrPheArg (reversible)
   arginine + phenylalanine + threonine → 2 H2O + Threonyl-Phenylalanyl-Arginine  (cytosol)

5816. Metabolism (Formation/Degradation) of ThrPheArg
   2 H2O + Threonyl-Phenylalanyl-Arginine → arginine + phenylalanine + threonine  (cytosol)

5817. Metabolism (Formation/Degradation) of ThrSerArg (reversible)
   arginine + serine + threonine → 2 H2O + Threonyl-Seryl-Arginine  (cytosol)

5818. Metabolism (Formation/Degradation) of ThrSerArg
   2 H2O + Threonyl-Seryl-Arginine → arginine + serine + threonine  (cytosol)

5819. Metabolism (Formation/Degradation) of ThrThrArg (reversible)
   arginine + 2 threonine → 2 H2O + Threonyl-Threonyl-Arginine  (cytosol)

5820. Metabolism (Formation/Degradation) of ThrThrArg
   2 H2O + Threonyl-Threonyl-Arginine → arginine + 2 threonine  (cytosol)

5821. Metabolism (Formation/Degradation) of TrpMetArg (reversible)
   arginine + methionine + tryptophan → 2 H2O + Tryptophanyl-Methionyl-Arginine  (cytosol)

5822. Metabolism (Formation/Degradation) of TrpMetArg
   2 H2O + Tryptophanyl-Methionyl-Arginine → arginine + methionine + tryptophan  (cytosol)

5823. Metabolism (Formation/Degradation) of TyrArgGlu (reversible)
   arginine + glutamate + tyrosine → 2 H2O + Tyrosyl-Arginyl-Glutamate  (cytosol)

5824. Metabolism (Formation/Degradation) of TyrArgGlu
   2 H2O + Tyrosyl-Arginyl-Glutamate → arginine + glutamate + tyrosine  (cytosol)

5825. Metabolism (Formation/Degradation) of TyrArgSer (reversible)
   arginine + serine + tyrosine → 2 H2O + Tyrosyl-Arginyl-Serine  (cytosol)

5826. Metabolism (Formation/Degradation) of TyrArgSer
   2 H2O + Tyrosyl-Arginyl-Serine → arginine + serine + tyrosine  (cytosol)

5827. Metabolism (Formation/Degradation) of TyrAspArg (reversible)
   arginine + aspartate + tyrosine → 2 H2O + Tyrosyl-Aspartyl-Arginine  (cytosol)

5828. Metabolism (Formation/Degradation) of TyrAspArg
   2 H2O + Tyrosyl-Aspartyl-Arginine → arginine + aspartate + tyrosine  (cytosol)

5829. Metabolism (Formation/Degradation) of TyrLeuArg (reversible)
   arginine + leucine + tyrosine → 2 H2O + Tyrosyl-Leucyl-Arginine  (cytosol)

5830. Metabolism (Formation/Degradation) of TyrLeuArg
   2 H2O + Tyrosyl-Leucyl-Arginine → arginine + leucine + tyrosine  (cytosol)

5831. Metabolism (Formation/Degradation) of ValArgGly (reversible)
   arginine + glycine + valine → 2 H2O + Valyl-Arginyl-Glycine  (cytosol)

5832. Metabolism (Formation/Degradation) of ValArgGly
   2 H2O + Valyl-Arginyl-Glycine → arginine + glycine + valine  (cytosol)

5833. Metabolism (Formation/Degradation) of ValPheArg (reversible)
   arginine + phenylalanine + valine → 2 H2O + Valyl-Phenylalanyl-Arginine  (cytosol)

5834. Metabolism (Formation/Degradation) of ValPheArg
   2 H2O + Valyl-Phenylalanyl-Arginine → arginine + phenylalanine + valine  (cytosol)

5835. Metabolism (Formation/Degradation) of ValSerArg (reversible)
   arginine + serine + valine → 2 H2O + Valyl-Seryl-Arginine  (cytosol)

5836. Metabolism (Formation/Degradation) of ValSerArg
   2 H2O + Valyl-Seryl-Arginine → arginine + serine + valine  (cytosol)

5837. L-serine ammonia-lyase, EC 4.3.1.17, 4.3.1.19
   serine → H+ + NH3 + pyruvate  (cytosol)
   Genes: SDS

5838. N-Acetylneuraminate pyruvate-lyase (N-acetyl-D-mannosamine-forming)
   N-acetyl-D-mannosamine + pyruvate → N-acetylneuraminate  (cytosol)
   Genes: NPL

5839. CTP:N-acetylneuraminate cytidylyltransferase, EC 2.7.7.43
   CTP + N-acetylneuraminate → CMP-N-acetylneuraminate + PPi  (cytosol)
   Genes: CMAS

5840. MAR00817_EXP_3, EC 2.4.99.4
   CMP-N-acetylneuraminate + GA1 → CMP + GM1b + H+  (cytosol)
   Genes: ST3GAL2

5841. MAR00823_EXP_3, EC 2.4.99.-, 2.4.99.7
   CMP-N-acetylneuraminate + GM1b → CMP + GD1a + H+  (cytosol)
   Genes: ST6GALNAC6

5842. MAR00840, EC 2.4.99.-
   CMP-N-acetylneuraminate + GD1a → CMP + GT1aalpha + H+  (cytosol)
   Genes: ST6GALNAC6

5843. MAR00853, EC 2.4.99.8
   CMP-N-acetylneuraminate + GD1a → CMP + GT1b + H+  (cytosol)
   Genes: ST8SIA1

5844. MAR00846, EC 2.4.99.-
   CMP-N-acetylneuraminate + GT1b → CMP + GQ1b + H+  (cytosol)
   Genes: ST8SIA5

5845. MAR00847_EXP_2, EC 3.2.1.18
   GQ1b + H2O → GT1b + N-acetylneuraminate  (cytosol)
   Genes: NEU3

5846. MAR00848, EC 2.4.99.-
   CMP-N-acetylneuraminate + GT1b → CMP + GQ1balpha + H+  (cytosol)
   Genes: ST6GALNAC6

5847. MAR00847_EXP_3, EC 3.2.1.18
   GQ1b + H2O → GT1b + N-acetylneuraminate  (cytosol)
   Genes: NEU4

5848. MAR00847_EXP_4, EC 3.2.1.18
   GQ1b + H2O → GT1b + N-acetylneuraminate  (cytosol)
   Genes: NEU1

5849. Sialidase, Cytosol (Neu2)
   GD1a + H2O → N-acetylneuraminate + Ganglioside Gm1  (cytosol)
   Genes: NEU2

5850. Sialidase, Cytosol (Neu2)
   H2O + Ganglioside Gm1 → GA1 + N-acetylneuraminate  (cytosol)
   Genes: NEU2

5851. MAR00819, EC 3.2.1.23
   GA1 + H2O → GA2 + galactose  (cytosol)
   Genes: LCT and GLB1L and GLB1 and TMPPE

5852. MAR00821_EXP_1, EC 3.2.1.52
   GA2 + H2O → LacCer pool + N-acetylgalactosamine  (cytosol)
   Genes: HEXB

5853. MAR00824, EC 2.4.99.9
   CMP-N-acetylneuraminate + LacCer pool → CMP + GM3 + H+  (cytosol)
   Genes: ST3GAL5

5854. MAR00825_EXP_1, EC 3.2.1.18
   GM3 + H2O → LacCer pool + N-acetylneuraminate  (cytosol)
   Genes: NEU2

5855. MAR00825_EXP_2, EC 3.2.1.18
   GM3 + H2O → LacCer pool + N-acetylneuraminate  (cytosol)
   Genes: NEU3

5856. MAR00825_EXP_3, EC 3.2.1.18
   GM3 + H2O → LacCer pool + N-acetylneuraminate  (cytosol)
   Genes: NEU4

5857. MAR00825_EXP_4, EC 3.2.1.18
   GM3 + H2O → LacCer pool + N-acetylneuraminate  (cytosol)
   Genes: NEU1

5858. MAR00827, EC 2.4.1.92
   GM3 + UDP-N-acetyl-D-galactosamine → GM2 + H+ + UDP  (cytosol)
   Genes: B4GALNT1

5859. MAR00828_EXP_1, EC 3.2.1.52
   GM2 + H2O → GM3 + N-acetylgalactosamine  (cytosol)
   Genes: HEXB

5860. MAR00841, EC 2.4.99.8
   CMP-N-acetylneuraminate + GM3 → CMP + GD3 + H+  (cytosol)
   Genes: ST8SIA1

5861. MAR00842, EC 2.4.1.92
   GD3 + UDP-N-acetyl-D-galactosamine → GD2 + H+ + UDP  (cytosol)
   Genes: B4GALNT1

5862. MAR00843, EC 2.4.1.62
   GD2 + UDP-galactose → GD1b + H+ + UDP  (cytosol)
   Genes: B3GALT4

5863. MAR00855_EXP_1, EC 2.4.99.8, 2.4.99.-
   CMP-N-acetylneuraminate + GD3 → CMP + GT3 + H+  (cytosol)
   Genes: ST8SIA5

5864. MAR00856, EC 2.4.1.92
   GT3 + UDP-N-acetyl-D-galactosamine → GT2 + H+ + UDP  (cytosol)
   Genes: B4GALNT1

5865. MAR00857, EC 2.4.1.62
   GT2 + UDP-galactose → GT1c + H+ + UDP  (cytosol)
   Genes: B3GALT4

5866. MAR00858
   CMP-N-acetylneuraminate + GT1c → CMP + GQ1c + H+  (cytosol)
   Genes: ST6GALNAC2

5867. MAR08227
   acetyl-CoA + GT3 → 9-O-acetylated-GT3 + CoA  (cytosol)
   Genes: SLC33A1

5868. MAR00855_EXP_2, EC 2.4.99.8, 2.4.99.-
   CMP-N-acetylneuraminate + GD3 → CMP + GT3 + H+  (cytosol)
   Genes: ST8SIA1

5869. MAR08224
   acetyl-CoA + GD3 → 9-O-acetylated-GD3 + CoA  (cytosol)
   Genes: SLC33A1

5870. MAR00828_EXP_2, EC 3.2.1.52
   GM2 + H2O → GM3 + N-acetylgalactosamine  (cytosol)
   Genes: HEXD

5871. MAR00828_EXP_3, EC 3.2.1.52
   GM2 + H2O → GM3 + N-acetylgalactosamine  (cytosol)
   Genes: HEXA

5872. MAR00850_EXP_1, EC 3.2.1.18
   GM2 + H2O → GA2 + N-acetylneuraminate  (cytosol)
   Genes: NEU2

5873. MAR00821_EXP_2, EC 3.2.1.52
   GA2 + H2O → LacCer pool + N-acetylgalactosamine  (cytosol)
   Genes: HEXD

5874. MAR00821_EXP_3, EC 3.2.1.52
   GA2 + H2O → LacCer pool + N-acetylgalactosamine  (cytosol)
   Genes: HEXA

5875. MAR00849_EXP_1, EC 2.4.99.9
   CMP-N-acetylneuraminate + GA2 → CMP + GM2 + H+  (cytosol)
   Genes: ST6GALNAC2

5876. MAR00850_EXP_2, EC 3.2.1.18
   GM2 + H2O → GA2 + N-acetylneuraminate  (cytosol)
   Genes: NEU3

5877. MAR00849_EXP_2, EC 2.4.99.9
   CMP-N-acetylneuraminate + GA2 → CMP + GM2 + H+  (cytosol)
   Genes: ST3GAL5

5878. MAR00850_EXP_3, EC 3.2.1.18
   GM2 + H2O → GA2 + N-acetylneuraminate  (cytosol)
   Genes: NEU4

5879. MAR00850_EXP_4, EC 3.2.1.18
   GM2 + H2O → GA2 + N-acetylneuraminate  (cytosol)
   Genes: NEU1

5880. MAR00851, EC 2.4.99.8
   CMP-N-acetylneuraminate + GM2 → CMP + GD2 + H+  (cytosol)
   Genes: ST8SIA1

5881. ATP:alpha-D-galactose 1-phosphotransferase, EC 2.7.1.6
   ATP + galactose → ADP + galactose-1-phosphate + H+  (cytosol)
   Genes: GALK1

5882. UDP-glucose:alpha-D-galactose-1-phosphate uridylyltransferase, EC 2.7.7.12
   galactose-1-phosphate + UDP-glucose → glucose-1-phosphate + UDP-galactose  (cytosol)
   Genes: GALT

5883. alpha-D-glucose 1,6-phosphomutase, EC 5.4.2.2, 5.4.2.5, 5.4.2.6, 5.2.2.2
   glucose-1-phosphate → glucose-6-phosphate  (cytosol)
   Genes: PGM1

5884. alpha-D-glucose 1,6-phosphomutase (reversible), EC 5.4.2.2, 5.4.2.5, 5.4.2.6, 5.2.2.2
   glucose-6-phosphate → glucose-1-phosphate  (cytosol)
   Genes: PGM2

5885. alpha-D-glucose 1,6-phosphomutase, EC 5.4.2.2, 5.4.2.5, 5.4.2.6, 5.2.2.2
   glucose-1-phosphate → glucose-6-phosphate  (cytosol)
   Genes: PGM2

5886. 1D-myo-inositol-3-phosphate lyase (isomerizing), EC 5.5.1.4
   glucose-6-phosphate → 1D-myo-inositol-3-phosphate  (cytosol)
   Genes: ISYNA1

5887. 1D-myo-inositol 3-phosphate phosphohydrolase, EC 3.1.3.25
   1D-myo-inositol-3-phosphate + H2O → inositol + Pi  (cytosol)
   Genes: BPNT2

5888. myo-Inositol:oxygen oxidoreductase, EC 1.13.99.1
   inositol + O2 → glucuronate + H+ + H2O  (cytosol)
   Genes: MIOX

5889. 1D-myo-inositol 3-phosphate phosphohydrolase, EC 3.1.3.25
   1D-myo-inositol-3-phosphate + H2O → inositol + Pi  (cytosol)
   Genes: IMPA1

5890. 1D-myo-inositol 3-phosphate phosphohydrolase, EC 3.1.3.25
   1D-myo-inositol-3-phosphate + H2O → inositol + Pi  (cytosol)
   Genes: IMPA2

5891. Glucose 6-Phosphate Dehydrogenase, EC 1.1.1.49
   glucose-6-phosphate + NADP+ → glucono-1,5-lactone-6-phosphate + H+ + NADPH  (cytosol)
   Genes: G6PD

5892. 6-Phospho-D-glucono-1,5-lactone lactonohydrolase, EC 3.1.1.31
   glucono-1,5-lactone-6-phosphate + H2O → 6-phospho-D-gluconate + H+  (cytosol)
   Genes: PGLS

5893. Phosphogluconate dehydrogenase, EC 1.1.1.44
   6-phospho-D-gluconate + NADP+ → CO2 + NADPH + ribulose-5-phosphate  (cytosol)
   Genes: PGD

5894. D-Ribulose-5-phosphate 3-epimerase (reversible), EC 5.1.3.1
   ribulose-5-phosphate → D-xylulose-5-phosphate  (cytosol)
   Genes: RPE

5895. D-Ribulose-5-phosphate 3-epimerase, EC 5.1.3.1
   D-xylulose-5-phosphate → ribulose-5-phosphate  (cytosol)
   Genes: RPEL1

5896. D-Ribulose-5-phosphate 3-epimerase (reversible), EC 5.1.3.1
   ribulose-5-phosphate → D-xylulose-5-phosphate  (cytosol)
   Genes: RPEL1

5897. sedoheptulose-7-phosphate:D-glyceraldehyde-3-phosphate glycolaldehyde transferase, EC 2.2.1.1
   D-xylulose-5-phosphate + ribose-5-phosphate → D-glyceraldehyde 3-phosphate + sedoheptulose-7-phosphate  (cytosol)
   Genes: TKTL1

5898. D-glyceraldehyde-3-phosphate:NAD+ oxidoreductase (phosphorylating) (reversible), EC 1.2.1.12
   D-glyceraldehyde 3-phosphate + NAD+ + Pi → 1,3-bisphospho-D-glycerate + H+ + NADH  (cytosol)
   Genes: GAPDHS

5899. ATP:3-phospho-D-glycerate 1-phosphotransferase, EC 2.7.2.3
   1,3-bisphospho-D-glycerate + ADP → 3-phospho-D-glycerate + ATP  (cytosol)
   Genes: CRISP3

5900. D-phosphoglycerate 2,3-phosphomutase (reversible), EC 5.4.2.11
   3-phospho-D-glycerate → 2-phospho-D-glycerate  (cytosol)
   Genes: PGAM1

5901. 2-phospho-D-glycerate hydro-lyase (phosphoenolpyruvate-forming), EC 4.2.1.11
   2-phospho-D-glycerate → H2O + PEP  (cytosol)
   Genes: ENO3

5902. GTP:pyruvate 2-O-phosphotransferase, EC 2.7.1.40
   GDP + H+ + PEP → GTP + pyruvate  (cytosol)
   Genes: PKLR

5903. (R)-Lactate:NAD+ oxidoreductase (reversible), EC 1.1.2.4
   H+ + NADH + pyruvate → D-lactate + NAD+  (cytosol)
   Genes: LDHD

5904. Methionine Transaminase, EC 3.1.1.3
   methionine + pyruvate → alanine + 4-Methyl-Thio-Oxo-Butyrate  (cytosol)

5905. Methionine Decarboxylase, EC 3.1.1.3
   H+ + 4-Methyl-Thio-Oxo-Butyrate → CO2 + 3-Methyl-Thio-Propionate  (cytosol)

5906. CTP:pyruvate 2-O-phosphotransferase, EC 2.7.1.40
   CDP + H+ + PEP → CTP + pyruvate  (cytosol)
   Genes: PKM

5907. ATP:CDP phosphotransferase, EC 2.7.4.6
   ADP + CTP → ATP + CDP  (cytosol)
   Genes: NME3

5908. ATP:CDP phosphotransferase (reversible), EC 2.7.4.6
   ATP + CDP → ADP + CTP  (cytosol)
   Genes: NME4

5909. ATP:CDP phosphotransferase, EC 2.7.4.6
   ADP + CTP → ATP + CDP  (cytosol)
   Genes: NME4

5910. ATP:CDP phosphotransferase (reversible), EC 2.7.4.6
   ATP + CDP → ADP + CTP  (cytosol)
   Genes: NME7

5911. ATP:CDP phosphotransferase, EC 2.7.4.6
   ADP + CTP → ATP + CDP  (cytosol)
   Genes: NME7

5912. ATP:CDP phosphotransferase (reversible), EC 2.7.4.6
   ATP + CDP → ADP + CTP  (cytosol)
   Genes: NME6

5913. ATP:CDP phosphotransferase, EC 2.7.4.6
   ADP + CTP → ATP + CDP  (cytosol)
   Genes: NME6

5914. ATP:CDP phosphotransferase (reversible), EC 2.7.4.6
   ATP + CDP → ADP + CTP  (cytosol)
   Genes: NME1

5915. ATP:CDP phosphotransferase, EC 2.7.4.6
   ADP + CTP → ATP + CDP  (cytosol)
   Genes: NME1

5916. ATP:CDP phosphotransferase (reversible), EC 2.7.4.6
   ATP + CDP → ADP + CTP  (cytosol)
   Genes: NME2

5917. ATP:CDP phosphotransferase, EC 2.7.4.6
   ADP + CTP → ATP + CDP  (cytosol)
   Genes: NME2

5918. CTP:pyruvate 2-O-phosphotransferase, EC 2.7.1.40
   CDP + H+ + PEP → CTP + pyruvate  (cytosol)
   Genes: PKLR

5919. 2'-deoxyuridine 5'-triphosphate:oxydized-thioredoxin 2'-oxidoreductase, EC 1.17.4.1
   CTP + thioredoxin → dCTP + H2O + oxidized thioredoxin  (cytosol)
   Genes: FBXO48 and RRM2 and RRM1 and RRM2B

5920. ATP:dCDP phosphotransferase, EC 2.7.4.6
   ADP + dCTP → ATP + dCDP  (cytosol)
   Genes: NME3

5921. ATP:dCMP phosphotransferase, EC 2.7.4.14
   ADP + dCDP → ATP + dCMP  (cytosol)
   Genes: CMPK1

5922. dCMP aminohydrolase, EC 3.5.4.12
   dCMP + H2O → dUMP + NH3  (cytosol)
   Genes: DCTD

5923. 2'-deoxycytidine 5'-monophosphate phosphohydrolase, EC 3.1.3.5
   dCMP + H2O → deoxycytidine + Pi  (cytosol)
   Genes: ACP3

5924. ATP:deoxycitidine 5'-phosphotransferase, EC 2.7.1.74
   ATP + deoxycytidine → ADP + dCMP + H+  (cytosol)
   Genes: DCK

5925. 2'-deoxycytidine 5'-monophosphate phosphohydrolase, EC 3.1.3.5
   dCMP + H2O → deoxycytidine + Pi  (cytosol)
   Genes: NT5M

5926. deoxycytidine aminohydrolase, EC 3.5.4.14
   deoxycytidine + H2O → deoxyuridine + NH3  (cytosol)
   Genes: AICDA

5927. deoxycytidine aminohydrolase, EC 3.5.4.14
   deoxycytidine + H2O → deoxyuridine + NH3  (cytosol)
   Genes: CDA

5928. 2'-deoxycytidine 5'-monophosphate phosphohydrolase, EC 3.1.3.5
   dCMP + H2O → deoxycytidine + Pi  (cytosol)
   Genes: NT5C2

5929. 2'-deoxycytidine 5'-monophosphate phosphohydrolase, EC 3.1.3.5
   dCMP + H2O → deoxycytidine + Pi  (cytosol)
   Genes: NT5C1A

5930. 2'-deoxycytidine 5'-monophosphate phosphohydrolase, EC 3.1.3.5
   dCMP + H2O → deoxycytidine + Pi  (cytosol)
   Genes: NT5C3A

5931. 2'-deoxycytidine 5'-monophosphate phosphohydrolase, EC 3.1.3.5
   dCMP + H2O → deoxycytidine + Pi  (cytosol)
   Genes: NT5C

5932. 2'-deoxycytidine 5'-monophosphate phosphohydrolase, EC 3.1.3.5
   dCMP + H2O → deoxycytidine + Pi  (cytosol)
   Genes: NT5E

5933. 2'-deoxycytidine 5'-monophosphate phosphohydrolase, EC 3.1.3.5
   dCMP + H2O → deoxycytidine + Pi  (cytosol)
   Genes: NT5C3B

5934. 2'-deoxycytidine 5'-monophosphate phosphohydrolase, EC 3.1.3.5
   dCMP + H2O → deoxycytidine + Pi  (cytosol)
   Genes: RBAK

5935. 2'-deoxycytidine 5'-monophosphate phosphohydrolase, EC 3.1.3.5
   dCMP + H2O → deoxycytidine + Pi  (cytosol)
   Genes: NT5C1B

5936. ATP:dCMP phosphotransferase (reversible), EC 2.7.4.14
   ATP + dCMP → ADP + dCDP  (cytosol)
   Genes: CMPK1

5937. dCDP nucleotidohydrolase, EC 3.6.1.12
   dCDP + H2O → dCMP + H+ + Pi  (cytosol)
   Genes: DCTPP1

5938. (reversible), EC 2.7.4.14
   dCMP + dGTP → dCDP + dGDP  (cytosol)
   Genes: CMPK1

5939. ATP:dCDP phosphotransferase (reversible), EC 2.7.4.6
   ATP + dCDP → ADP + dCTP  (cytosol)
   Genes: NME3

5940. ATP:dCDP phosphotransferase, EC 2.7.4.6
   ADP + dCTP → ATP + dCDP  (cytosol)
   Genes: NME4

5941. ATP:dCDP phosphotransferase (reversible), EC 2.7.4.6
   ATP + dCDP → ADP + dCTP  (cytosol)
   Genes: NME4

5942. ATP:dCDP phosphotransferase, EC 2.7.4.6
   ADP + dCTP → ATP + dCDP  (cytosol)
   Genes: NME7

5943. ATP:dCDP phosphotransferase (reversible), EC 2.7.4.6
   ATP + dCDP → ADP + dCTP  (cytosol)
   Genes: NME7

5944. ATP:dCDP phosphotransferase, EC 2.7.4.6
   ADP + dCTP → ATP + dCDP  (cytosol)
   Genes: NME6

5945. ATP:dCDP phosphotransferase (reversible), EC 2.7.4.6
   ATP + dCDP → ADP + dCTP  (cytosol)
   Genes: NME6

5946. ATP:dCDP phosphotransferase, EC 2.7.4.6
   ADP + dCTP → ATP + dCDP  (cytosol)
   Genes: NME1

5947. ATP:dCDP phosphotransferase (reversible), EC 2.7.4.6
   ATP + dCDP → ADP + dCTP  (cytosol)
   Genes: NME1

5948. ATP:dCDP phosphotransferase, EC 2.7.4.6
   ADP + dCTP → ATP + dCDP  (cytosol)
   Genes: NME2

5949. ATP:dCDP phosphotransferase (reversible), EC 2.7.4.6
   ATP + dCDP → ADP + dCTP  (cytosol)
   Genes: NME2

5950. dCTP aminohydrolase, EC 3.5.4.13
   dCTP + H2O → dUTP + NH3  (cytosol)

5951. ATP:dUDP phosphotransferase, EC 2.7.4.6
   ADP + dUTP → ATP + dUDP  (cytosol)
   Genes: NME3

5952. ATP:dUDP phosphotransferase (reversible), EC 2.7.4.6
   ATP + dUDP → ADP + dUTP  (cytosol)
   Genes: NME3

5953. ATP:dUDP phosphotransferase, EC 2.7.4.6
   ADP + dUTP → ATP + dUDP  (cytosol)
   Genes: NME4

5954. ATP:dUDP phosphotransferase (reversible), EC 2.7.4.6
   ATP + dUDP → ADP + dUTP  (cytosol)
   Genes: NME4

5955. ATP:dUDP phosphotransferase, EC 2.7.4.6
   ADP + dUTP → ATP + dUDP  (cytosol)
   Genes: NME7

5956. ATP:dUDP phosphotransferase (reversible), EC 2.7.4.6
   ATP + dUDP → ADP + dUTP  (cytosol)
   Genes: NME7

5957. ATP:dUDP phosphotransferase, EC 2.7.4.6
   ADP + dUTP → ATP + dUDP  (cytosol)
   Genes: NME6

5958. ATP:dUDP phosphotransferase (reversible), EC 2.7.4.6
   ATP + dUDP → ADP + dUTP  (cytosol)
   Genes: NME6

5959. ATP:dUDP phosphotransferase, EC 2.7.4.6
   ADP + dUTP → ATP + dUDP  (cytosol)
   Genes: NME1

5960. ATP:dUDP phosphotransferase (reversible), EC 2.7.4.6
   ATP + dUDP → ADP + dUTP  (cytosol)
   Genes: NME1

5961. ATP:dUDP phosphotransferase, EC 2.7.4.6
   ADP + dUTP → ATP + dUDP  (cytosol)
   Genes: NME2

5962. ATP:dUDP phosphotransferase (reversible), EC 2.7.4.6
   ATP + dUDP → ADP + dUTP  (cytosol)
   Genes: NME2

5963. MAR04676_EXP_1, EC 2.7.1.48
   cytidine + dUTP → CMP + dUDP + H+  (cytosol)
   Genes: UCK1

5964. MAR04676_EXP_2, EC 2.7.1.48
   cytidine + dUTP → CMP + dUDP + H+  (cytosol)
   Genes: UCK2

5965. MAR04676_EXP_3, EC 2.7.1.48
   cytidine + dUTP → CMP + dUDP + H+  (cytosol)
   Genes: UCKL1

5966. MAR05352_EXP_2, EC 2.7.1.48
   dUTP + uridine → dUDP + H+ + UMP  (cytosol)
   Genes: UCK2

5967. uridine 5'-monophosphate phosphohydrolase, EC 3.1.3.5
   H2O + UMP → Pi + uridine  (cytosol)
   Genes: NT5M

5968. MAR05352_EXP_3, EC 2.7.1.48
   dUTP + uridine → dUDP + H+ + UMP  (cytosol)
   Genes: UCKL1

5969. ATP:UMP phosphotransferase (reversible), EC 2.7.4.14, 2.7.4.4
   ATP + UMP → ADP + UDP  (cytosol)
   Genes: CMPK1

5970. (reversible), EC 2.7.4.14
   CTP + UMP → CDP + UDP  (cytosol)
   Genes: CMPK1

5971. 2'-deoxycytidine diphosphate:oxidized-thioredoxin 2'-oxidoreductase, EC 1.17.4.1
   CDP + thioredoxin → dCDP + H2O + oxidized thioredoxin  (cytosol)
   Genes: FBXO48 and RRM2 and RRM1 and RRM2B

5972. MAR07871, EC 2.7.4.14
   dCDP + UDP → dCTP + UMP  (cytosol)
   Genes: CMPK1

5973. (reversible), EC 2.7.4.14
   dCTP + UMP → dCDP + UDP  (cytosol)
   Genes: CMPK1

5974. MAR08450, EC 2.7.4.14
   dCDP + dGDP → dCMP + dGTP  (cytosol)
   Genes: CMPK1

5975. (reversible), EC 2.7.4.14
   dCMP + dCTP → 2 dCDP  (cytosol)
   Genes: CMPK1

5976. MAR08452, EC 2.7.4.14
   2 dCDP → dCMP + dCTP  (cytosol)
   Genes: CMPK1

5977. (reversible), EC 2.7.4.14
   dATP + dCMP → dADP + dCDP  (cytosol)
   Genes: CMPK1

5978. MAR08456, EC 2.7.4.14
   dCDP + UDP → dCMP + UTP  (cytosol)
   Genes: CMPK1

5979. (reversible), EC 2.7.4.14
   dCMP + UTP → dCDP + UDP  (cytosol)
   Genes: CMPK1

5980. MAR08461, EC 2.7.4.3
   dCDP + GDP → dCMP + GTP  (cytosol)
   Genes: AK5

5981. (reversible), EC 2.7.4.3
   dCMP + GTP → dCDP + GDP  (cytosol)
   Genes: AK5

5982. MAR08463, EC 2.7.4.14
   CDP + dCDP → CTP + dCMP  (cytosol)
   Genes: CMPK1

5983. 2'-deoxyuridine 5'-triphosphate:oxydized-thioredoxin 2'-oxidoreductase, EC 1.17.4.1
   CTP + thioredoxin → dCTP + H2O + oxidized thioredoxin  (cytosol)
   Genes: FBXO48 and RRM2 and RRM1 and RRM2B

5984. (reversible), EC 2.7.4.14
   CMP + dCTP → CDP + dCDP  (cytosol)
   Genes: CMPK1

5985. 2'-deoxycytidine diphosphate:oxidized-thioredoxin 2'-oxidoreductase, EC 1.17.4.1
   CDP + thioredoxin → dCDP + H2O + oxidized thioredoxin  (cytosol)
   Genes: FBXO48 and RRM2 and RRM1 and RRM2B

5986. MAR08471, EC 2.7.4.14
   CDP + dCDP → CMP + dCTP  (cytosol)
   Genes: CMPK1

5987. NADPH:oxidized-thioredoxin oxidoreductase, EC 1.8.1.9
   H+ + NADPH + oxidized thioredoxin → NADP+ + thioredoxin  (cytosol)
   Genes: TXNRD3

5988. 2'-deoxyadenosine 5'-triphosphate:oxydized-thioredoxin 2'-oxidoreductase, EC 1.17.4.1
   ATP + thioredoxin → dATP + H2O + oxidized thioredoxin  (cytosol)
   Genes: FBXO48 and RRM2 and RRM1 and RRM2B

5989. dATP:D-mannose 6-phosphotransferase, EC 2.7.1.1
   dATP + mannose → dADP + H+ + mannose-6-phosphate  (cytosol)
   Genes: HK3

5990. D-mannose 6-phosphate 1,6-phosphomutase, EC 5.4.2.8
   mannose-6-phosphate → mannose-1-phosphate  (cytosol)
   Genes: PMM1

5991. GDP:D-mannose-1-phosphate guanylyltransferase, EC 2.7.7.22, 2.7.7.13
   GDP + H+ + mannose-1-phosphate → GDP-mannose + Pi  (cytosol)
   Genes: GMPPB

5992. GTP:alpha-D-mannose-1-phosphate guanylyltransferase, EC 2.7.7.13
   GTP + H+ + mannose-1-phosphate → GDP-mannose + PPi  (cytosol)
   Genes: GMPPB

5993. D-mannose 6-phosphate 1,6-phosphomutase, EC 5.4.2.8
   mannose-6-phosphate → mannose-1-phosphate  (cytosol)
   Genes: PMM2

5994. MAR08371
   H2O + mannose-6-phosphate + PEP → 3-deoxy-D-glycero-D-galacto-2-nonulosonic acid-9-phosphate + Pi  (cytosol)
   Genes: NANS

5995. MAR08372
   3-deoxy-D-glycero-D-galacto-2-nonulosonic acid-9-phosphate + H2O → 3-deoxy-D-glycero-D-galacto-2-nonulosonic acid + Pi  (cytosol)

5996. dATP:D-glucosamine 6-phosphotransferase, EC 2.7.1.1
   dATP + glucosamine → dADP + glucosamine-6-phosphate + H+  (cytosol)
   Genes: HKDC1

5997. dATP:D-glucosamine 6-phosphotransferase, EC 2.7.1.1
   dATP + glucosamine → dADP + glucosamine-6-phosphate + H+  (cytosol)
   Genes: HK1

5998. dATP:D-glucosamine 6-phosphotransferase, EC 2.7.1.1
   dATP + glucosamine → dADP + glucosamine-6-phosphate + H+  (cytosol)
   Genes: HK2

5999. dATP:D-glucosamine 6-phosphotransferase, EC 2.7.1.1
   dATP + glucosamine → dADP + glucosamine-6-phosphate + H+  (cytosol)
   Genes: HK3

6000. (reversible), EC 2.7.4.6
   dATP + dTDP → dADP + dTTP  (cytosol)
   Genes: NME7

6001. dTTP:alpha-D-glucose-1-phosphate thymidylyltransferase
   dTTP + glucose-1-phosphate + H+ → dTDP-glucose + PPi  (cytosol)

6002. dTDPglucose 4,6-hydro-lyase, EC 4.2.1.46
   dTDP-glucose → 4,6-dideoxy-4-oxo-dTDP-D-glucose + H2O  (cytosol)
   Genes: TGDS

6003. dTDP-4-dehydro-6-deoxy-alpha-D-glucose 3,5-epimerase
   4,6-dideoxy-4-oxo-dTDP-D-glucose → dTDP-4-dehydro-6-deoxy-L-mannose  (cytosol)

6004. dTDP-beta-L-rhamnose:NADP+ 4-oxidoreductase
   dTDP-4-dehydro-6-deoxy-L-mannose + H+ + NADPH → dTDP-6-deoxy-L-mannose + NADP+  (cytosol)

6005. dTDPglucose 4-epimerase (reversible), EC 5.1.3.2
   dTDP-glucose → dTDP-galactose  (cytosol)
   Genes: GALE

6006. dTDPglucose 4-epimerase, EC 5.1.3.2
   dTDP-galactose → dTDP-glucose  (cytosol)
   Genes: GALE

6007. (reversible), EC 2.7.4.6
   dATP + dTDP → dADP + dTTP  (cytosol)
   Genes: NME6

6008. (reversible), EC 2.7.4.6
   dATP + dTDP → dADP + dTTP  (cytosol)
   Genes: NME1

6009. (reversible), EC 2.7.4.6
   dATP + dTDP → dADP + dTTP  (cytosol)
   Genes: NME2

6010. (reversible), EC 2.7.4.3
   dAMP + dATP → 2 dADP  (cytosol)
   Genes: AK5

6011. (reversible), EC 2.7.4.14
   dATP + UMP → dADP + UDP  (cytosol)
   Genes: CMPK1

6012. (reversible), EC 2.7.4.14
   CMP + dATP → CDP + dADP  (cytosol)
   Genes: CMPK1

6013. MAR07863, EC 2.7.4.14
   CDP + UDP → CTP + UMP  (cytosol)
   Genes: CMPK1

6014. CTP:dolichol O-phosphotransferase, EC 2.7.1.108
   CTP + dolichol → CDP + dolichyl-phosphate + H+  (cytosol)
   Genes: DOLK

6015. MAR08448, EC 2.7.4.14
   CDP + dGDP → CMP + dGTP  (cytosol)
   Genes: CMPK1

6016. MAR08465, EC 2.7.4.14
   2 CDP → CMP + CTP  (cytosol)
   Genes: CMPK1

6017. (reversible), EC 2.7.4.14
   CTP + dCMP → CDP + dCDP  (cytosol)
   Genes: CMPK1

6018. MAR08467, EC 2.7.4.14
   CDP + UDP → CMP + UTP  (cytosol)
   Genes: CMPK1

6019. ATP:UDP phosphotransferase, EC 2.7.4.6
   ADP + UTP → ATP + UDP  (cytosol)
   Genes: NME3

6020. ATP:UDP phosphotransferase, EC 2.7.4.6
   ADP + UTP → ATP + UDP  (cytosol)
   Genes: NME4

6021. ATP:UDP phosphotransferase, EC 2.7.4.6
   ADP + UTP → ATP + UDP  (cytosol)
   Genes: NME7

6022. ATP:UDP phosphotransferase, EC 2.7.4.6
   ADP + UTP → ATP + UDP  (cytosol)
   Genes: NME6

6023. ATP:UDP phosphotransferase, EC 2.7.4.6
   ADP + UTP → ATP + UDP  (cytosol)
   Genes: NME1

6024. ATP:UDP phosphotransferase, EC 2.7.4.6
   ADP + UTP → ATP + UDP  (cytosol)
   Genes: NME2

6025. UTP:ammonia ligase (ADP-forming), EC 6.3.4.2
   ATP + NH3 + UTP → ADP + CTP + H+ + Pi  (cytosol)
   Genes: CTPS2

6026. (reversible), EC 2.7.4.14
   CMP + CTP → 2 CDP  (cytosol)
   Genes: CMPK1

6027. CTP:choline-phosphate cytidylyltransferase, EC 2.7.7.15
   CTP + H+ + N-trimethyl-2-aminoethylphosphonate → CMP-N-trimethyl-2-aminoethylphosphonate + PPi  (cytosol)
   Genes: PCYT1B

6028. CTP:choline-phosphate cytidylyltransferase, EC 2.7.7.15
   CTP + H+ + N-trimethyl-2-aminoethylphosphonate → CMP-N-trimethyl-2-aminoethylphosphonate + PPi  (cytosol)
   Genes: PCYT1A

6029. CTP:ethanolamine-phosphate cytidylyltransferase, EC 2.7.7.14
   2-aminoethylphosphonate + CTP + H+ → CMP-2-aminoethylphosphonate + PPi  (cytosol)
   Genes: PCYT2

6030. UTP:ammonia ligase (ADP-forming), EC 6.3.4.2
   ATP + NH3 + UTP → ADP + CTP + H+ + Pi  (cytosol)
   Genes: CTPS1

6031. MAR04158_EXP_2, EC 2.7.7.23
   H+ + N-acetylglucosamine-1-phosphate + UTP → PPi + UDP-N-acetylglucosamine  (cytosol)
   Genes: UAP1L1

6032. UDP-N-acetyl-D-glucosamine 2-epimerase, EC 5.1.3.14
   H2O + UDP-N-acetylglucosamine → H+ + N-acetyl-D-mannosamine + UDP  (cytosol)
   Genes: GNE

6033. ATP:N-acyl-D-mannosamine 6-phosphotransferase, EC 2.7.1.60
   ATP + N-acetyl-D-mannosamine → ADP + H+ + N-acetylmannosamine-6-phosphate  (cytosol)
   Genes: GNE

6034. phosphoenolpyruvate:N-acetyl-D-mannosamine-6-phosphate C-(1-carboxyvinyl)transferase (phosphate-hydrolysing, 2-carboxy-2-oxoethyl-forming), EC 2.5.1.56, 2.5.1.57
   H2O + N-acetylmannosamine-6-phosphate + PEP → N-acetylneuraminate-9-phosphate + Pi  (cytosol)
   Genes: NANS

6035. N-Acetylneuraminate 9-phosphate phosphohydrolase, EC 3.1.3.29
   H2O + N-acetylneuraminate-9-phosphate → N-acetylneuraminate + Pi  (cytosol)
   Genes: NANP

6036. MAR08379_EXP_1, EC 2.4.1.198
   PI pool + UDP-N-acetylglucosamine → H+ + N-acetyl-D-glucosaminylphosphatidylinositol + UDP  (cytosol)
   Genes: PIGQ and PIGH and PIGC and PIGA

6037. MAR08380, EC 3.5.1.89
   H2O + N-acetyl-D-glucosaminylphosphatidylinositol → 6-(alpha-D-glucosaminyl)-1-phosphatidyl-1D-myo-inositol + acetate  (cytosol)
   Genes: PIGL

6038. MAR08379_EXP_2, EC 2.4.1.198
   PI pool + UDP-N-acetylglucosamine → H+ + N-acetyl-D-glucosaminylphosphatidylinositol + UDP  (cytosol)
   Genes: HERC3

6039. MAR08379_EXP_3, EC 2.4.1.198
   PI pool + UDP-N-acetylglucosamine → H+ + N-acetyl-D-glucosaminylphosphatidylinositol + UDP  (cytosol)
   Genes: PYURF

6040. MAR08379_EXP_4, EC 2.4.1.198
   PI pool + UDP-N-acetylglucosamine → H+ + N-acetyl-D-glucosaminylphosphatidylinositol + UDP  (cytosol)
   Genes: PIGP

6041. MAR08379_EXP_5, EC 2.4.1.198
   PI pool + UDP-N-acetylglucosamine → H+ + N-acetyl-D-glucosaminylphosphatidylinositol + UDP  (cytosol)
   Genes: PIGY

6042. UDP-N-acetyl-D-glucosamine:lysosomal-enzyme N-acetylglucosaminephosphotransferase, EC 2.7.8.17
   lysosomal-enzyme-D-mannose + UDP-N-acetylglucosamine → lysosomal-enzyme-N-acetyl-D-glucosaminyl-phospho-D-mannose + UMP  (cytosol)
   Genes: GNPTAB

6043. UDP-N-acetyl-D-glucosamine:lysosomal-enzyme N-acetylglucosaminephosphotransferase (reversible), EC 2.7.8.17
   lysosomal-enzyme-N-acetyl-D-glucosaminyl-phospho-D-mannose + UMP → lysosomal-enzyme-D-mannose + UDP-N-acetylglucosamine  (cytosol)
   Genes: GNPTAB

6044. (reversible), EC 2.7.4.14
   UMP + UTP → 2 UDP  (cytosol)
   Genes: CMPK1

6045. (reversible), EC 2.7.4.14
   GTP + UMP → GDP + UDP  (cytosol)
   Genes: CMPK1

6046. UTP:L-glutamine amido-ligase (ADP-forming), EC 6.3.4.2
   ATP + glutamine + H2O + UTP → ADP + CTP + glutamate + 2 H+ + Pi  (cytosol)
   Genes: CTPS2

6047. 10-Formyltetrahydrofolate:L-glutamate ligase (ADP-forming), EC 6.3.2.17
   10-formyl-THF + 4 ATP + 4 glutamate → 10-formyl-THF-glu(5) + 4 ADP + 4 H+ + 4 Pi  (cytosol)
   Genes: FPGS

6048. MAR07910, EC 6.3.2.17
   10-formyl-THF-glu(5) + ATP + glutamate → 10-formyl-THF-glu(6) + ADP + H+ + Pi  (cytosol)
   Genes: FPGS

6049. MAR07912, EC 6.3.2.17
   10-formyl-THF-glu(6) + ATP + glutamate → 10-formyl-THF-glu(7) + ADP + H+ + Pi  (cytosol)
   Genes: FPGS

6050. L-cysteate:2-oxoglutarate aminotransferase, EC 2.6.1.1, 2.6.1.3
   3-sulfopyruvate + glutamate → AKG + L-cysteate  (cytosol)
   Genes: GOT1

6051. MAR04246_EXP_3, EC 2.6.1.7
   3-hydroxy-L-kynurenine + AKG → glutamate + H2O + xanthurenate  (cytosol)
   Genes: KYAT1

6052. L-cysteate:2-oxoglutarate aminotransferase, EC 2.6.1.1, 2.6.1.3
   3-sulfopyruvate + glutamate → AKG + L-cysteate  (cytosol)
   Genes: GOT2

6053. L-2-aminoadipate:2-oxoglutarate aminotransferase (reversible), EC 2.6.1.39
   AKG + L-2-aminoadipate → 2-oxoadipate + glutamate  (cytosol)
   Genes: AADAT

6054. Hydroxylation of 2-Oxoadipate, EC 1.1.1.172
   2-oxoadipate + H+ + NADH → NAD+ + 2-Hydroxyadipic Acid  (cytosol)

6055. Hydroxylation of 2-Oxoadipate (reversible), EC 1.1.1.172
   NAD+ + 2-Hydroxyadipic Acid → 2-oxoadipate + H+ + NADH  (cytosol)

6056. MAR08105, EC 6.3.2.17
   4 ATP + dihydrofolate + 4 glutamate → 4 ADP + 4 H+ + pentaglutamyl-folate(DHF) + 4 Pi  (cytosol)
   Genes: FPGS

6057. MAR08106, EC 6.3.2.17
   ATP + glutamate + pentaglutamyl-folate(DHF) → ADP + H+ + hexaglutamyl-folate(DHF) + Pi  (cytosol)
   Genes: FPGS

6058. MAR08107, EC 6.3.2.17
   ATP + glutamate + hexaglutamyl-folate(DHF) → ADP + H+ + heptaglutamyl-folate(DHF) + Pi  (cytosol)
   Genes: FPGS

6059. MAR08108, EC 6.3.2.17
   4 ATP + 4 glutamate + THF → 4 ADP + 4 H+ + pentaglutamyl-folate(THF) + 4 Pi  (cytosol)
   Genes: FPGS

6060. MAR08109, EC 6.3.2.17
   ATP + glutamate + pentaglutamyl-folate(THF) → ADP + H+ + hexaglutamyl-folate(THF) + Pi  (cytosol)
   Genes: FPGS

6061. MAR08110, EC 6.3.2.17
   ATP + glutamate + hexaglutamyl-folate(THF) → ADP + H+ + heptaglutamyl-folate(THF) + Pi  (cytosol)
   Genes: FPGS

6062. (reversible)
   glutamate + leukotriene E4 → H2O + leukotriene F4  (cytosol)

6063. (reversible)
   glycine + leukotriene F4 → H2O + leukotriene C4  (cytosol)

6064. leukotriene-C4 hydrolase, EC 2.3.2.2
   H2O + leukotriene C4 → glutamate + LTD4  (cytosol)
   Genes: GGT1

6065. 5-Formyltetrahydrofolate:L-glutamate N-formiminotransferase, EC 2.1.2.5
   5-formyl-THF + glutamate → H+ + THF + N-formyl-L-glutamate  (cytosol)
   Genes: FTCD

6066. Metabolism (Formation/Degradation) of AspAsnGlu (reversible)
   asparagine + aspartate + glutamate → 2 H2O + Aspartyl-Asparaginyl-Glutamate  (cytosol)

6067. Metabolism (Formation/Degradation) of AspAsnGlu
   2 H2O + Aspartyl-Asparaginyl-Glutamate → asparagine + aspartate + glutamate  (cytosol)

6068. L-asparagine amidohydrolase, EC 3.5.1.1, 3.5.1.38
   asparagine + H2O → aspartate + H+ + NH3  (cytosol)
   Genes: ASPG

6069. carbamoyl-phosphate:L-aspartate carbamoyltransferase (reversible), EC 2.1.3.2
   aspartate + carbamoyl-phosphate → H+ + N-carbamoyl-L-aspartate + Pi  (cytosol)
   Genes: CAD

6070. carbamoyl-phosphate:L-aspartate carbamoyltransferase, EC 2.1.3.2
   H+ + N-carbamoyl-L-aspartate + Pi → aspartate + carbamoyl-phosphate  (cytosol)
   Genes: CAD

6071. L-aspartate 1-carboxy-lyase (beta-alanine-forming), EC 4.1.1.11, 4.1.1.15
   aspartate + H+ → beta-alanine + CO2  (cytosol)
   Genes: GAD1

6072. L-aspartate 1-carboxy-lyase (beta-alanine-forming), EC 4.1.1.11, 4.1.1.15
   aspartate + H+ → beta-alanine + CO2  (cytosol)
   Genes: GAD2

6073. L-Aspartate:tRNA(Asp) ligase (AMP-forming), EC 6.1.1.12
   aspartate + ATP + tRNA(asp) → AMP + L-aspartyl-tRNA(asp) + PPi  (cytosol)
   Genes: DARS1

6074. MAR05158
   303 ATP + 5 glycyl-tRNA(gly) + 304 H2O + 7 L-alanyl-tRNA(ala) + 2 L-arginyl-tRNA(arg) + L-asparaginyl-tRNA(asn) + 4 L-aspartyl-tRNA(asp) + 8 L-glutaminyl-tRNA(gln) + 8 L-glutamyl-tRNA(glu) + L-isoleucyl-tRNA(ile) + 15 L-leucyl-tRNA(leu) + 6 L-lysyl-tRNA(lys) + 3 L-methionyl-tRNA(met) + 4 L-phenylalanyl-tRNA(phe) + 5 L-prolyl-tRNA(pro) + 9 L-seryl-tRNA(ser) + 10 L-threonyl-tRNA(thr) + L-tryptophanyl-tRNA(trp) + 5 L-tyrosyl-tRNA(tyr) + 7 L-valyl-tRNA(val) → 303 ADP + apoC2 + 400 H+ + 303 Pi + 7 tRNA(ala) + 2 tRNA(arg) + tRNA(asn) + 4 tRNA(asp) + 8 tRNA(gln) + 8 tRNA(glu) + 5 tRNA(gly) + tRNA(ile) + 15 tRNA(leu) + 6 tRNA(lys) + 3 tRNA(met) + 4 tRNA(phe) + 5 tRNA(pro) + 9 tRNA(ser) + 10 tRNA(thr) + tRNA(trp) + 5 tRNA(tyr) + 7 tRNA(val)  (cytosol)
   Genes: APOC2

6075. MAR05269
   apoC2 + 100 ATP + 200 H2O → 100 ADP + 7 alanine + 2 arginine + asparagine + 4 aspartate + 8 glutamate + 8 glutamine + 5 glycine + 104 H+ + isoleucine + 15 leucine + 6 lysine + 3 methionine + 4 phenylalanine + 100 Pi + 5 proline + 9 serine + 10 threonine + tryptophan + 5 tyrosine + 7 valine  (cytosol)

6076. Metabolism (Formation/Degradation) of AsnCysCys (reversible)
   asparagine + 2 cysteine → 2 H2O + Asparaginyl-Cysteinyl-Cysteine  (cytosol)

6077. Metabolism (Formation/Degradation) of AsnCysCys
   2 H2O + Asparaginyl-Cysteinyl-Cysteine → asparagine + 2 cysteine  (cytosol)

6078. Metabolism (Formation/Degradation) of AsnMetPro (reversible)
   asparagine + methionine + proline → 2 H2O + Asparaginyl-Methionyl-Proline  (cytosol)

6079. Metabolism (Formation/Degradation) of AsnMetPro
   2 H2O + Asparaginyl-Methionyl-Proline → asparagine + methionine + proline  (cytosol)

6080. Metabolism (Formation/Degradation) of AsnPheAsp (reversible)
   asparagine + aspartate + phenylalanine → 2 H2O + Asparaginyl-Phenylalanyl-Aspartate  (cytosol)

6081. Metabolism (Formation/Degradation) of AsnPheAsp
   2 H2O + Asparaginyl-Phenylalanyl-Aspartate → asparagine + aspartate + phenylalanine  (cytosol)

6082. Metabolism (Formation/Degradation) of AsnPheCys (reversible)
   asparagine + cysteine + phenylalanine → 2 H2O + Asparaginyl-Phenylalanyl-Cysteine  (cytosol)

6083. Metabolism (Formation/Degradation) of AsnPheCys
   2 H2O + Asparaginyl-Phenylalanyl-Cysteine → asparagine + cysteine + phenylalanine  (cytosol)

6084. Metabolism (Formation/Degradation) of AsnTyrGly (reversible)
   asparagine + glycine + tyrosine → 2 H2O + Asparaginyl-Tyrosyl-Glycine  (cytosol)

6085. Metabolism (Formation/Degradation) of AsnTyrGly
   2 H2O + Asparaginyl-Tyrosyl-Glycine → asparagine + glycine + tyrosine  (cytosol)

6086. Metabolism (Formation/Degradation) of AsnTyrPhe (reversible)
   asparagine + phenylalanine + tyrosine → 2 H2O + Asparaginyl-Tyrosyl-Phenylalanine  (cytosol)

6087. Metabolism (Formation/Degradation) of AsnTyrPhe
   2 H2O + Asparaginyl-Tyrosyl-Phenylalanine → asparagine + phenylalanine + tyrosine  (cytosol)